Pseudomonas_E_sp__S3_bc03__testmultiplegenomes_RAST_fbamodel_SEED_model (TheMEMOLab/SalmonMicrobialGenomeAtlas_SMGA): Transport (part 1 of 2)
Organism: an organism or community that the file does not name
178 reactions and 292 genes.
The model file names no subsystems; reactions are grouped by the subsystem or pathway that their identifiers have in BiGG, VMH, KEGG or MetaCyc, so a group may be only a fragment of its pathway.

1. Transport of dicarboxylates extracellular (rxn05561_c0), EC 2.A.56.-.-
   H+ [extracellular_0] + Fumarate [extracellular_0] ⇌ H+ [cytosol_0] + Fumarate [cytosol_0]
   Genes: Pseudomonas_E_sp._S3_bc03__testmultiplegenomes.RAST.CDS.4497 or Pseudomonas_E_sp._S3_bc03__testmultiplegenomes.RAST.CDS.3653 or Pseudomonas_E_sp._S3_bc03__testmultiplegenomes.RAST.CDS.5358

2. nitrite transport in via proton symport reversible (rxn05625_c0)
   H+ [extracellular_0] + Nitrite [extracellular_0] ⇌ H+ [cytosol_0] + Nitrite [cytosol_0]
   Genes: Pseudomonas_E_sp._S3_bc03__testmultiplegenomes.RAST.CDS.825

3. hydrogenase (ubiquinone-8: 2 protons) (periplasm) (rxn08734_c0), EC 1.18.99.1
   2 H+ [cytosol_0] + H2 [cytosol_0] + Ubiquinone-8 [cytosol_0] → 2 H+ [extracellular_0] + Ubiquinol-8 [cytosol_0]
   Genes: Pseudomonas_E_sp._S3_bc03__testmultiplegenomes.RAST.CDS.126 or Pseudomonas_E_sp._S3_bc03__testmultiplegenomes.RAST.CDS.3638

4. NAD(P) transhydrogenase (periplasm) (rxn09295_c0), EC 1.6.1.1
   NADH [cytosol_0] + NADP [cytosol_0] + 2 H+ [extracellular_0] → NAD [cytosol_0] + NADPH [cytosol_0] + 2 H+ [cytosol_0]
   Genes: Pseudomonas_E_sp._S3_bc03__testmultiplegenomes.RAST.CDS.2583 or Pseudomonas_E_sp._S3_bc03__testmultiplegenomes.RAST.CDS.2584 or Pseudomonas_E_sp._S3_bc03__testmultiplegenomes.RAST.CDS.2582 or Pseudomonas_E_sp._S3_bc03__testmultiplegenomes.RAST.CDS.4889

5. Ammonia transport via diffusion (rxn05466_c0)
   NH3 [extracellular_0] ⇌ NH3 [cytosol_0]
   Genes: Pseudomonas_E_sp._S3_bc03__testmultiplegenomes.RAST.CDS.4745 or Pseudomonas_E_sp._S3_bc03__testmultiplegenomes.RAST.CDS.3007

6. phosphate transporting ATPase (rxn05145_c0), EC 3.6.3.27, 3.A.1.7.-, 7.3.2.1
   H2O [cytosol_0] + ATP [cytosol_0] + Phosphate [extracellular_0] → ADP [cytosol_0] + 2 Phosphate [cytosol_0] + H+ [cytosol_0]
   Genes: Pseudomonas_E_sp._S3_bc03__testmultiplegenomes.RAST.CDS.2892 or Pseudomonas_E_sp._S3_bc03__testmultiplegenomes.RAST.CDS.2893 or Pseudomonas_E_sp._S3_bc03__testmultiplegenomes.RAST.CDS.2895 or Pseudomonas_E_sp._S3_bc03__testmultiplegenomes.RAST.CDS.2894

7. formate dehydrogenase (quinone-8: 2 protons) (rxn10114_c0), EC 1.2.2.1
   Formate [cytosol_0] + 3 H+ [cytosol_0] + Ubiquinone-8 [cytosol_0] → CO2 [cytosol_0] + 2 H+ [extracellular_0] + Ubiquinol-8 [cytosol_0]
   Genes: Pseudomonas_E_sp._S3_bc03__testmultiplegenomes.RAST.CDS.5814 and (Pseudomonas_E_sp._S3_bc03__testmultiplegenomes.RAST.CDS.5813 or Pseudomonas_E_sp._S3_bc03__testmultiplegenomes.RAST.CDS.5812) and Pseudomonas_E_sp._S3_bc03__testmultiplegenomes.RAST.CDS.5815

8. NADH dehydrogenase (ubiquinone-8 & 3.5 protons) (rxn10122_c0), EC 1.6.5.3
   NADH [cytosol_0] + 4.5 H+ [cytosol_0] + Ubiquinone-8 [cytosol_0] → NAD [cytosol_0] + 3.5 H+ [extracellular_0] + Ubiquinol-8 [cytosol_0]
   Genes: Pseudomonas_E_sp._S3_bc03__testmultiplegenomes.RAST.CDS.5234 and Pseudomonas_E_sp._S3_bc03__testmultiplegenomes.RAST.CDS.5244 and Pseudomonas_E_sp._S3_bc03__testmultiplegenomes.RAST.CDS.5232 and Pseudomonas_E_sp._S3_bc03__testmultiplegenomes.RAST.CDS.5237 and Pseudomonas_E_sp._S3_bc03__testmultiplegenomes.RAST.CDS.5236 and Pseudomonas_E_sp._S3_bc03__testmultiplegenomes.RAST.CDS.5241 and Pseudomonas_E_sp._S3_bc03__testmultiplegenomes.RAST.CDS.5242 and Pseudomonas_E_sp._S3_bc03__testmultiplegenomes.RAST.CDS.5238 and Pseudomonas_E_sp._S3_bc03__testmultiplegenomes.RAST.CDS.5242 and Pseudomonas_E_sp._S3_bc03__testmultiplegenomes.RAST.CDS.5235 and Pseudomonas_E_sp._S3_bc03__testmultiplegenomes.RAST.CDS.5240 and Pseudomonas_E_sp._S3_bc03__testmultiplegenomes.RAST.CDS.5243 and Pseudomonas_E_sp._S3_bc03__testmultiplegenomes.RAST.CDS.5239 and Pseudomonas_E_sp._S3_bc03__testmultiplegenomes.RAST.CDS.5233

9. L-lactate reversible transport via proton symport (rxn05602_c0)
   H+ [extracellular_0] + L-Lactate [extracellular_0] ⇌ H+ [cytosol_0] + L-Lactate [cytosol_0]
   Genes: Pseudomonas_E_sp._S3_bc03__testmultiplegenomes.RAST.CDS.1921 or Pseudomonas_E_sp._S3_bc03__testmultiplegenomes.RAST.CDS.5642 or Pseudomonas_E_sp._S3_bc03__testmultiplegenomes.RAST.CDS.416

10. Inorganic phosphate transporter (rxn05312_c0), EC 2.A.20.-.-
   Phosphate [cytosol_0] + H+ [cytosol_0] → Phosphate [extracellular_0] + H+ [extracellular_0]
   Genes: Pseudomonas_E_sp._S3_bc03__testmultiplegenomes.RAST.CDS.1400 or Pseudomonas_E_sp._S3_bc03__testmultiplegenomes.RAST.CDS.4296

11. Transport of a ketoglutarate extracellular (rxn05493_c0), EC 2.A.1.6.-
   2-Oxoglutarate [extracellular_0] + H+ [extracellular_0] ⇌ 2-Oxoglutarate [cytosol_0] + H+ [cytosol_0]
   Genes: Pseudomonas_E_sp._S3_bc03__testmultiplegenomes.RAST.CDS.4138

12. D glucose transport via PEP Pyr PTS (rxn05226_c0)
   D-Glucose [extracellular_0] + Phosphoenolpyruvate [cytosol_0] → Pyruvate [cytosol_0] + D-glucose-6-phosphate [cytosol_0]
   Genes: (Pseudomonas_E_sp._S3_bc03__testmultiplegenomes.RAST.CDS.1658 or Pseudomonas_E_sp._S3_bc03__testmultiplegenomes.RAST.CDS.1879) or (Pseudomonas_E_sp._S3_bc03__testmultiplegenomes.RAST.CDS.1658 or Pseudomonas_E_sp._S3_bc03__testmultiplegenomes.RAST.CDS.1879)

13. salicin transport via PEP:Pyr PTS (rxn05647_c0)
   Phosphoenolpyruvate [cytosol_0] + Salicin [extracellular_0] ⇌ Pyruvate [cytosol_0] + Salicin-6P [cytosol_0]
   Genes: Pseudomonas_E_sp._S3_bc03__testmultiplegenomes.RAST.CDS.1879 or Pseudomonas_E_sp._S3_bc03__testmultiplegenomes.RAST.CDS.1658

14. D-glucosamine transport via PEP:Pyr PTS (rxn05569_c0)
   Phosphoenolpyruvate [cytosol_0] + GLUM [extracellular_0] ⇌ Pyruvate [cytosol_0] + D-Glucosamine phosphate [cytosol_0]
   Genes: Pseudomonas_E_sp._S3_bc03__testmultiplegenomes.RAST.CDS.1658 or Pseudomonas_E_sp._S3_bc03__testmultiplegenomes.RAST.CDS.1879

15. D-fructose transport via PEP:Pyr PTS (rxn05560_c0)
   Phosphoenolpyruvate [cytosol_0] + D-Fructose [extracellular_0] ⇌ Pyruvate [cytosol_0] + D-fructose-1-phosphate [cytosol_0]
   Genes: Pseudomonas_E_sp._S3_bc03__testmultiplegenomes.RAST.CDS.1879 or (Pseudomonas_E_sp._S3_bc03__testmultiplegenomes.RAST.CDS.1879 or Pseudomonas_E_sp._S3_bc03__testmultiplegenomes.RAST.CDS.1658) or (Pseudomonas_E_sp._S3_bc03__testmultiplegenomes.RAST.CDS.1876 or Pseudomonas_E_sp._S3_bc03__testmultiplegenomes.RAST.CDS.1877) or (Pseudomonas_E_sp._S3_bc03__testmultiplegenomes.RAST.CDS.1877 or Pseudomonas_E_sp._S3_bc03__testmultiplegenomes.RAST.CDS.1876)

16. mannitol transport via PEP:Pyr PTS (rxn05617_c0)
   Phosphoenolpyruvate [cytosol_0] + D-Mannitol [extracellular_0] ⇌ Pyruvate [cytosol_0] + D-mannitol-1-phosphate [cytosol_0]
   Genes: Pseudomonas_E_sp._S3_bc03__testmultiplegenomes.RAST.CDS.1658 or Pseudomonas_E_sp._S3_bc03__testmultiplegenomes.RAST.CDS.1879

17. maltose transport via PEP:Pyr PTS (rxn05607_c0)
   Phosphoenolpyruvate [cytosol_0] + Maltose [extracellular_0] ⇌ Pyruvate [cytosol_0] + maltose-6-phosphate [cytosol_0]
   Genes: Pseudomonas_E_sp._S3_bc03__testmultiplegenomes.RAST.CDS.1658 or Pseudomonas_E_sp._S3_bc03__testmultiplegenomes.RAST.CDS.1879

18. sucrose transport via PEP:Pyr PTS (rxn05655_c0)
   Phosphoenolpyruvate [cytosol_0] + Sucrose [extracellular_0] ⇌ Pyruvate [cytosol_0] + 6-Phosphosucrose [cytosol_0]
   Genes: Pseudomonas_E_sp._S3_bc03__testmultiplegenomes.RAST.CDS.1879 or Pseudomonas_E_sp._S3_bc03__testmultiplegenomes.RAST.CDS.1658

19. Galactitol transport via PEP:Pyr PTS (rxn05567_c0)
   Phosphoenolpyruvate [cytosol_0] + Dulcose [extracellular_0] ⇌ Pyruvate [cytosol_0] + Galactitol 1-phosphate [cytosol_0]
   Genes: Pseudomonas_E_sp._S3_bc03__testmultiplegenomes.RAST.CDS.1879 or Pseudomonas_E_sp._S3_bc03__testmultiplegenomes.RAST.CDS.1658

20. N-Acetyl-D-glucosamine transport via PEP:Pyr PTS (rxn05485_c0)
   Phosphoenolpyruvate [cytosol_0] + N-Acetyl-D-glucosamine [extracellular_0] ⇌ Pyruvate [cytosol_0] + N-Acetyl-D-glucosamine 6-phosphate [cytosol_0]
   Genes: Pseudomonas_E_sp._S3_bc03__testmultiplegenomes.RAST.CDS.1879 or Pseudomonas_E_sp._S3_bc03__testmultiplegenomes.RAST.CDS.1658

21. arbutin transport via PEP:Pyr PTS (rxn05501_c0)
   Phosphoenolpyruvate [cytosol_0] + Ursin [extracellular_0] ⇌ Pyruvate [cytosol_0] + Arbutin-6P [cytosol_0]
   Genes: Pseudomonas_E_sp._S3_bc03__testmultiplegenomes.RAST.CDS.1658 or Pseudomonas_E_sp._S3_bc03__testmultiplegenomes.RAST.CDS.1879

22. D-sorbitol transport via PEP:Pyr PTS (periplasm) (rxn09242_c0)
   Phosphoenolpyruvate [cytosol_0] + Sorbitol [extracellular_0] ⇌ Pyruvate [cytosol_0] + Sorbitol 6-phosphate [cytosol_0]
   Genes: Pseudomonas_E_sp._S3_bc03__testmultiplegenomes.RAST.CDS.1658 or Pseudomonas_E_sp._S3_bc03__testmultiplegenomes.RAST.CDS.1879

23. D-mannose transport via PEP:Pyr PTS (rxn05610_c0)
   Phosphoenolpyruvate [cytosol_0] + D-Mannose [extracellular_0] ⇌ Pyruvate [cytosol_0] + D-mannose-6-phosphate [cytosol_0]
   Genes: Pseudomonas_E_sp._S3_bc03__testmultiplegenomes.RAST.CDS.1879 or Pseudomonas_E_sp._S3_bc03__testmultiplegenomes.RAST.CDS.1658

24. trehalose transport via PEP:Pyr PTS (rxn02005_c0)
   Phosphoenolpyruvate [cytosol_0] + TRHL [extracellular_0] ⇌ Pyruvate [cytosol_0] + Trehalose 6-phosphate [cytosol_0]
   Genes: Pseudomonas_E_sp._S3_bc03__testmultiplegenomes.RAST.CDS.1879 or Pseudomonas_E_sp._S3_bc03__testmultiplegenomes.RAST.CDS.1658

25. nitrate transport in via proton symport (rxn05627_c0)
   H+ [extracellular_0] + Nitrate [extracellular_0] → H+ [cytosol_0] + Nitrate [cytosol_0]
   Genes: Pseudomonas_E_sp._S3_bc03__testmultiplegenomes.RAST.CDS.825

26. Nitrate reductase (Menaquinol-8) (periplasm) (rxn09003_c0)
   2 H+ [cytosol_0] + Nitrate [cytosol_0] + Menaquinol 8 [cytosol_0] → H2O [cytosol_0] + 2 H+ [extracellular_0] + Nitrite [cytosol_0] + Menaquinone 8 [cytosol_0]
   Genes: Pseudomonas_E_sp._S3_bc03__testmultiplegenomes.RAST.CDS.829 or Pseudomonas_E_sp._S3_bc03__testmultiplegenomes.RAST.CDS.827

27. Nitrate reductase (Ubiquinol-8) (periplasm) (rxn09001_c0), EC 1.7.99.4
   2 H+ [cytosol_0] + Nitrate [cytosol_0] + Ubiquinol-8 [cytosol_0] → H2O [cytosol_0] + 2 H+ [extracellular_0] + Nitrite [cytosol_0] + Ubiquinone-8 [cytosol_0]
   Genes: Pseudomonas_E_sp._S3_bc03__testmultiplegenomes.RAST.CDS.829

28. Nitrate reductase cytochrome-c type (2 protons translocated) (rxn14427_c0)
   3 H+ [extracellular_0] + Nitrate [cytosol_0] + Cytochrome-C-red [cytosol_0] → H2O [cytosol_0] + Nitrite [cytosol_0] + Cytochrome-C-ox [cytosol_0]
   Genes: Pseudomonas_E_sp._S3_bc03__testmultiplegenomes.RAST.CDS.828 or Pseudomonas_E_sp._S3_bc03__testmultiplegenomes.RAST.CDS.829 or Pseudomonas_E_sp._S3_bc03__testmultiplegenomes.RAST.CDS.827

29. cytochrome-c reductase (ubiquinol: 2 protons) (rxn14412_c0)
   2 Cytochrome-C-ox [cytosol_0] + Ubiquinol-8 [cytosol_0] → 2 H+ [extracellular_0] + 2 Cytochrome-C-red [cytosol_0] + Ubiquinone-8 [cytosol_0]
   Genes: unknown gene

30. cytochrome-c oxidase (2 protons translocated) (rxn14416_c0)
   Cytochrome-C-red [cytosol_0] + 0.5 O2 [cytosol_0] + 6 H+ [cytosol_0] → H2O [cytosol_0] + 4 H+ [extracellular_0] + Cytochrome-C-ox [cytosol_0]
   Genes: unknown gene

31. phosphate transport inout via three Na plus symporter (rxn05313_c0), EC 2.A.58.-.-
   Phosphate [extracellular_0] + 3 Na+ [extracellular_0] → Phosphate [cytosol_0] + 3 Na+ [cytosol_0]
   Genes: Pseudomonas_E_sp._S3_bc03__testmultiplegenomes.RAST.CDS.2666

32. sulfate transport in via proton symport (rxn05651_c0), EC 2.A.53.-.-
   Sulfate [extracellular_0] + H+ [extracellular_0] ⇌ Sulfate [cytosol_0] + H+ [cytosol_0]
   Genes: Pseudomonas_E_sp._S3_bc03__testmultiplegenomes.RAST.CDS.4365 or Pseudomonas_E_sp._S3_bc03__testmultiplegenomes.RAST.CDS.2676 or Pseudomonas_E_sp._S3_bc03__testmultiplegenomes.RAST.CDS.5293 or Pseudomonas_E_sp._S3_bc03__testmultiplegenomes.RAST.CDS.5917

33. O2 transport via diffusion (rxn05468_c0)
   O2 [extracellular_0] → O2 [cytosol_0]
   Genes: unknown gene

34. CO2 transporter via diffusion (rxn05467_c0)
   CO2 [extracellular_0] ⇌ CO2 [cytosol_0]
   Genes: unknown gene

35. Methane Transport (rxn10471_c0)
   Methane [extracellular_0] ⇌ Methane [cytosol_0]
   Genes: unknown gene

36. Proton sodium antiport (rxn05209_c0)
   2 H+ [cytosol_0] + Na+ [extracellular_0] ⇌ 2 H+ [extracellular_0] + Na+ [cytosol_0]
   Genes: Pseudomonas_E_sp._S3_bc03__testmultiplegenomes.RAST.CDS.4789 or Pseudomonas_E_sp._S3_bc03__testmultiplegenomes.RAST.CDS.1291 or Pseudomonas_E_sp._S3_bc03__testmultiplegenomes.RAST.CDS.748 or Pseudomonas_E_sp._S3_bc03__testmultiplegenomes.RAST.CDS.2194 or Pseudomonas_E_sp._S3_bc03__testmultiplegenomes.RAST.CDS.1564 or Pseudomonas_E_sp._S3_bc03__testmultiplegenomes.RAST.CDS.1564 or Pseudomonas_E_sp._S3_bc03__testmultiplegenomes.RAST.CDS.2746 or Pseudomonas_E_sp._S3_bc03__testmultiplegenomes.RAST.CDS.1427 or Pseudomonas_E_sp._S3_bc03__testmultiplegenomes.RAST.CDS.1066 or Pseudomonas_E_sp._S3_bc03__testmultiplegenomes.RAST.CDS.1068 or Pseudomonas_E_sp._S3_bc03__testmultiplegenomes.RAST.CDS.1065 or Pseudomonas_E_sp._S3_bc03__testmultiplegenomes.RAST.CDS.1067 or Pseudomonas_E_sp._S3_bc03__testmultiplegenomes.RAST.CDS.3872 or (Pseudomonas_E_sp._S3_bc03__testmultiplegenomes.RAST.CDS.5808 or Pseudomonas_E_sp._S3_bc03__testmultiplegenomes.RAST.CDS.1638)

37. hydrogen transport via diffusion (extracellular to periplasm) (rxn08691_c0)
   H2 [cytosol_0] ⇌ H2 [extracellular_0]
   Genes: unknown gene

38. H2Ot5 (rxn05319_c0)
   H2O [extracellular_0] ⇌ H2O [cytosol_0]
   Genes: Pseudomonas_E_sp._S3_bc03__testmultiplegenomes.RAST.CDS.1231

39. Urea transport via facilitate diffusion (rxn05667_c0)
   Urea [extracellular_0] ⇌ Urea [cytosol_0]
   Genes: Pseudomonas_E_sp._S3_bc03__testmultiplegenomes.RAST.CDS.1047

40. Transport of succinate extracellular (rxn05654_c0), EC 2.A.56.-.-
   Succinate [extracellular_0] + H+ [extracellular_0] ⇌ Succinate [cytosol_0] + H+ [cytosol_0]
   Genes: Pseudomonas_E_sp._S3_bc03__testmultiplegenomes.RAST.CDS.4497 or Pseudomonas_E_sp._S3_bc03__testmultiplegenomes.RAST.CDS.3653 or Pseudomonas_E_sp._S3_bc03__testmultiplegenomes.RAST.CDS.5358

41. 4-Hydroxybenzoate transport via proton symport (rxn12549_c0)
   H+ [extracellular_0] + 4-Hydroxybenzoate [extracellular_0] ⇌ H+ [cytosol_0] + 4-Hydroxybenzoate [cytosol_0]
   Genes: Pseudomonas_E_sp._S3_bc03__testmultiplegenomes.RAST.CDS.1397 or Pseudomonas_E_sp._S3_bc03__testmultiplegenomes.RAST.CDS.1759

42. L-methionine R-oxide transport via ABC system (rxn05614_c0)
   H2O [cytosol_0] + ATP [cytosol_0] + L-methionine R-oxide [extracellular_0] → ADP [cytosol_0] + Phosphate [cytosol_0] + H+ [cytosol_0] + L-methionine R-oxide [cytosol_0]
   Genes: (Pseudomonas_E_sp._S3_bc03__testmultiplegenomes.RAST.CDS.2476 or Pseudomonas_E_sp._S3_bc03__testmultiplegenomes.RAST.CDS.2634 or Pseudomonas_E_sp._S3_bc03__testmultiplegenomes.RAST.CDS.189) and (Pseudomonas_E_sp._S3_bc03__testmultiplegenomes.RAST.CDS.2487 or Pseudomonas_E_sp._S3_bc03__testmultiplegenomes.RAST.CDS.2633 or Pseudomonas_E_sp._S3_bc03__testmultiplegenomes.RAST.CDS.2474 or Pseudomonas_E_sp._S3_bc03__testmultiplegenomes.RAST.CDS.191)

43. Lead (Pb+2) ABC transporter (rxn10344_c0)
   H2O [cytosol_0] + ATP [cytosol_0] + Pb [cytosol_0] → ADP [cytosol_0] + Phosphate [cytosol_0] + H+ [cytosol_0] + Pb [extracellular_0]
   Genes: Pseudomonas_E_sp._S3_bc03__testmultiplegenomes.RAST.CDS.2006 or Pseudomonas_E_sp._S3_bc03__testmultiplegenomes.RAST.CDS.3141 or Pseudomonas_E_sp._S3_bc03__testmultiplegenomes.RAST.CDS.2789 or Pseudomonas_E_sp._S3_bc03__testmultiplegenomes.RAST.CDS.2767

44. phosphate ABC transporter permease protein (rxn11268_c0)
   PPi [cytosol_0] + H+ [cytosol_0] → PPi [extracellular_0] + H+ [extracellular_0]
   Genes: Pseudomonas_E_sp._S3_bc03__testmultiplegenomes.RAST.CDS.1400 or Pseudomonas_E_sp._S3_bc03__testmultiplegenomes.RAST.CDS.4296

45. Cadmium translocating P type ATPase (rxn05516_c0), EC 3.6.3.3, 3.6.3.46, 3.A.3.-.-
   H2O [cytosol_0] + ATP [cytosol_0] + Cd2+ [cytosol_0] → ADP [cytosol_0] + Phosphate [cytosol_0] + H+ [cytosol_0] + Cd2+ [extracellular_0]
   Genes: Pseudomonas_E_sp._S3_bc03__testmultiplegenomes.RAST.CDS.2789 or Pseudomonas_E_sp._S3_bc03__testmultiplegenomes.RAST.CDS.2767 or Pseudomonas_E_sp._S3_bc03__testmultiplegenomes.RAST.CDS.3141 or Pseudomonas_E_sp._S3_bc03__testmultiplegenomes.RAST.CDS.2006

46. cadminum transport out via antiport (rxn05517_c0)
   H+ [extracellular_0] + K+ [extracellular_0] + Cd2+ [cytosol_0] ⇌ H+ [cytosol_0] + K+ [cytosol_0] + Cd2+ [extracellular_0]
   Genes: Pseudomonas_E_sp._S3_bc03__testmultiplegenomes.RAST.CDS.2764 or Pseudomonas_E_sp._S3_bc03__testmultiplegenomes.RAST.CDS.150 or Pseudomonas_E_sp._S3_bc03__testmultiplegenomes.RAST.CDS.2791

47. Cob(1)alamin transport via ABC system (periplasm) (rxn08192_c0), EC 3.6.3.33
   H2O [cytosol_0] + ATP [cytosol_0] + Cbl [extracellular_0] → ADP [cytosol_0] + Phosphate [cytosol_0] + H+ [cytosol_0] + Cbl [cytosol_0]
   Genes: (Pseudomonas_E_sp._S3_bc03__testmultiplegenomes.RAST.CDS.5434 or Pseudomonas_E_sp._S3_bc03__testmultiplegenomes.RAST.CDS.3519) or Pseudomonas_E_sp._S3_bc03__testmultiplegenomes.RAST.CDS.3518

48. INSt2r (rxn05316_c0)
   H+ [extracellular_0] + Inosine [extracellular_0] ⇌ H+ [cytosol_0] + Inosine [cytosol_0]
   Genes: Pseudomonas_E_sp._S3_bc03__testmultiplegenomes.RAST.CDS.893

49. Urea-ABC transport (rxn05157_c0)
   H2O [cytosol_0] + ATP [cytosol_0] + Urea [extracellular_0] → ADP [cytosol_0] + Phosphate [cytosol_0] + H+ [cytosol_0] + Urea [cytosol_0]
   Genes: Pseudomonas_E_sp._S3_bc03__testmultiplegenomes.RAST.CDS.2085 or Pseudomonas_E_sp._S3_bc03__testmultiplegenomes.RAST.CDS.2083 or Pseudomonas_E_sp._S3_bc03__testmultiplegenomes.RAST.CDS.2086 or Pseudomonas_E_sp._S3_bc03__testmultiplegenomes.RAST.CDS.2087 or Pseudomonas_E_sp._S3_bc03__testmultiplegenomes.RAST.CDS.2084

50. Transport of cytidine extracellular (rxn05198_c0)
   H+ [extracellular_0] + Cytidine [extracellular_0] ⇌ H+ [cytosol_0] + Cytidine [cytosol_0]
   Genes: Pseudomonas_E_sp._S3_bc03__testmultiplegenomes.RAST.CDS.893

51. calcium transport in/out via proton antiporter (rxn05514_c0), EC 2.A.19.-.-
   Ca2+ [cytosol_0] + H+ [extracellular_0] ⇌ Ca2+ [extracellular_0] + H+ [cytosol_0]
   Genes: Pseudomonas_E_sp._S3_bc03__testmultiplegenomes.RAST.CDS.1992

52. glycerol-3-phosphate transport in via proton symport (rxn05578_c0)
   H+ [extracellular_0] + Glycerol-3-phosphate [extracellular_0] ⇌ H+ [cytosol_0] + Glycerol-3-phosphate [cytosol_0]
   Genes: Pseudomonas_E_sp._S3_bc03__testmultiplegenomes.RAST.CDS.5158 or Pseudomonas_E_sp._S3_bc03__testmultiplegenomes.RAST.CDS.259 or Pseudomonas_E_sp._S3_bc03__testmultiplegenomes.RAST.CDS.3067

53. nonpolar amino acid transporting ATPase (rxn05161_c0), EC 3.6.3.22
   H2O [cytosol_0] + ATP [cytosol_0] + L-Leucine [extracellular_0] → ADP [cytosol_0] + Phosphate [cytosol_0] + H+ [cytosol_0] + L-Leucine [cytosol_0]
   Genes: Pseudomonas_E_sp._S3_bc03__testmultiplegenomes.RAST.CDS.1415 or Pseudomonas_E_sp._S3_bc03__testmultiplegenomes.RAST.CDS.1416 or Pseudomonas_E_sp._S3_bc03__testmultiplegenomes.RAST.CDS.1413 or Pseudomonas_E_sp._S3_bc03__testmultiplegenomes.RAST.CDS.5911 or Pseudomonas_E_sp._S3_bc03__testmultiplegenomes.RAST.CDS.5911 or Pseudomonas_E_sp._S3_bc03__testmultiplegenomes.RAST.CDS.1414 or Pseudomonas_E_sp._S3_bc03__testmultiplegenomes.RAST.CDS.1417

54. Branched chain amino acid:H+ symporter (Leucine) (rxn05243_c0)
   L-Leucine [extracellular_0] + H+ [extracellular_0] ⇌ L-Leucine [cytosol_0] + H+ [cytosol_0]
   Genes: unknown gene

55. Transport of thymidine extracellular (rxn05200_c0)
   H+ [extracellular_0] + Thymidine [extracellular_0] ⇌ H+ [cytosol_0] + Thymidine [cytosol_0]
   Genes: Pseudomonas_E_sp._S3_bc03__testmultiplegenomes.RAST.CDS.893

56. oligopeptide transporting ATPase (rxn05539_c0), EC 3.6.3.23, 3.A.1.5.-
   H2O [cytosol_0] + ATP [cytosol_0] + Cys-Gly [extracellular_0] → ADP [cytosol_0] + Phosphate [cytosol_0] + H+ [cytosol_0] + Cys-Gly [cytosol_0]
   Genes: Pseudomonas_E_sp._S3_bc03__testmultiplegenomes.RAST.CDS.1860 or Pseudomonas_E_sp._S3_bc03__testmultiplegenomes.RAST.CDS.1862 or (Pseudomonas_E_sp._S3_bc03__testmultiplegenomes.RAST.CDS.1855 or Pseudomonas_E_sp._S3_bc03__testmultiplegenomes.RAST.CDS.1856 or Pseudomonas_E_sp._S3_bc03__testmultiplegenomes.RAST.CDS.1858) or Pseudomonas_E_sp._S3_bc03__testmultiplegenomes.RAST.CDS.1859 or Pseudomonas_E_sp._S3_bc03__testmultiplegenomes.RAST.CDS.1861

57. transport of (r)-3-hydroxybutanoate [extraorganism-cytosol](passive) (rxn12405_c0)
   (R)-3-Hydroxybutanoate [extracellular_0] ⇌ (R)-3-Hydroxybutanoate [cytosol_0]
   Genes: Pseudomonas_E_sp._S3_bc03__testmultiplegenomes.RAST.CDS.6069

58. nickel transport via ABC system (rxn05174_c0), EC 3.6.3.24, 7.2.2.i
   H2O [cytosol_0] + ATP [cytosol_0] + Ni2+ [extracellular_0] → ADP [cytosol_0] + Phosphate [cytosol_0] + H+ [cytosol_0] + Ni2+ [cytosol_0]
   Genes: (Pseudomonas_E_sp._S3_bc03__testmultiplegenomes.RAST.CDS.6065 or Pseudomonas_E_sp._S3_bc03__testmultiplegenomes.RAST.CDS.5461) or Pseudomonas_E_sp._S3_bc03__testmultiplegenomes.RAST.CDS.6064

59. hexanesulfonate transport via ABC system (rxn05585_c0)
   H2O [cytosol_0] + ATP [cytosol_0] + hexanesulfonate [extracellular_0] → ADP [cytosol_0] + Phosphate [cytosol_0] + H+ [cytosol_0] + hexanesulfonate [cytosol_0]
   Genes: (Pseudomonas_E_sp._S3_bc03__testmultiplegenomes.RAST.CDS.3098 or Pseudomonas_E_sp._S3_bc03__testmultiplegenomes.RAST.CDS.5872) or (Pseudomonas_E_sp._S3_bc03__testmultiplegenomes.RAST.CDS.2501 and (Pseudomonas_E_sp._S3_bc03__testmultiplegenomes.RAST.CDS.137 or Pseudomonas_E_sp._S3_bc03__testmultiplegenomes.RAST.CDS.2500)) or Pseudomonas_E_sp._S3_bc03__testmultiplegenomes.RAST.CDS.3100 or Pseudomonas_E_sp._S3_bc03__testmultiplegenomes.RAST.CDS.3101

60. transport of malonate [extraorganism-cytosol](secondary symport) (rxn12432_c0)
   Malonate [extracellular_0] + Na+ [extracellular_0] ⇌ Malonate [cytosol_0] + Na+ [cytosol_0]
   Genes: Pseudomonas_E_sp._S3_bc03__testmultiplegenomes.RAST.CDS.3204 and Pseudomonas_E_sp._S3_bc03__testmultiplegenomes.RAST.CDS.3203

61. potassium irreversible transport via proton symporter (rxn05595_c0), EC 2.A.37.-.-
   H+ [extracellular_0] + K+ [extracellular_0] ⇌ H+ [cytosol_0] + K+ [cytosol_0]
   Genes: Pseudomonas_E_sp._S3_bc03__testmultiplegenomes.RAST.CDS.2686 or Pseudomonas_E_sp._S3_bc03__testmultiplegenomes.RAST.CDS.1474 or Pseudomonas_E_sp._S3_bc03__testmultiplegenomes.RAST.CDS.1171

62. NMN permease (periplasm) (rxn08995_c0)
   Nicotinamide ribonucleotide [extracellular_0] ⇌ Nicotinamide ribonucleotide [cytosol_0]
   Genes: Pseudomonas_E_sp._S3_bc03__testmultiplegenomes.RAST.CDS.5707

63. Proline specific permease (rxn05564_c0)
   H+ [extracellular_0] + GABA [extracellular_0] ⇌ H+ [cytosol_0] + GABA [cytosol_0]
   Genes: Pseudomonas_E_sp._S3_bc03__testmultiplegenomes.RAST.CDS.5615 or Pseudomonas_E_sp._S3_bc03__testmultiplegenomes.RAST.CDS.2399 or Pseudomonas_E_sp._S3_bc03__testmultiplegenomes.RAST.CDS.5248

64. nonpolar amino acid transporting ATPase (rxn05219_c0), EC 3.6.3.22
   H2O [cytosol_0] + ATP [cytosol_0] + L-Methionine [extracellular_0] → ADP [cytosol_0] + Phosphate [cytosol_0] + L-Methionine [cytosol_0] + H+ [cytosol_0]
   Genes: ((Pseudomonas_E_sp._S3_bc03__testmultiplegenomes.RAST.CDS.2487 or Pseudomonas_E_sp._S3_bc03__testmultiplegenomes.RAST.CDS.2633 or Pseudomonas_E_sp._S3_bc03__testmultiplegenomes.RAST.CDS.191 or Pseudomonas_E_sp._S3_bc03__testmultiplegenomes.RAST.CDS.2474) and (Pseudomonas_E_sp._S3_bc03__testmultiplegenomes.RAST.CDS.2476 or Pseudomonas_E_sp._S3_bc03__testmultiplegenomes.RAST.CDS.2634 or Pseudomonas_E_sp._S3_bc03__testmultiplegenomes.RAST.CDS.189)) or (Pseudomonas_E_sp._S3_bc03__testmultiplegenomes.RAST.CDS.2475 or Pseudomonas_E_sp._S3_bc03__testmultiplegenomes.RAST.CDS.2635 or Pseudomonas_E_sp._S3_bc03__testmultiplegenomes.RAST.CDS.190)

65. L-methionine reversible transport via proton symport (rxn09672_c0)
   H+ [extracellular_0] + L-Methionine [extracellular_0] ⇌ H+ [cytosol_0] + L-Methionine [cytosol_0]
   Genes: unknown gene

66. cytochrome oxidase bo3 (ubiquinol-8: 2.5 protons) (rxn10113_c0)
   0.5 O2 [cytosol_0] + 2.5 H+ [cytosol_0] + Ubiquinol-8 [cytosol_0] → H2O [cytosol_0] + 2.5 H+ [extracellular_0] + Ubiquinone-8 [cytosol_0]
   Genes: Pseudomonas_E_sp._S3_bc03__testmultiplegenomes.RAST.CDS.3906 or (Pseudomonas_E_sp._S3_bc03__testmultiplegenomes.RAST.CDS.3859 and Pseudomonas_E_sp._S3_bc03__testmultiplegenomes.RAST.CDS.3858) or Pseudomonas_E_sp._S3_bc03__testmultiplegenomes.RAST.CDS.3905 or Pseudomonas_E_sp._S3_bc03__testmultiplegenomes.RAST.CDS.3907 or ((Pseudomonas_E_sp._S3_bc03__testmultiplegenomes.RAST.CDS.125 or Pseudomonas_E_sp._S3_bc03__testmultiplegenomes.RAST.CDS.3639) and (Pseudomonas_E_sp._S3_bc03__testmultiplegenomes.RAST.CDS.126 or Pseudomonas_E_sp._S3_bc03__testmultiplegenomes.RAST.CDS.3638)) or Pseudomonas_E_sp._S3_bc03__testmultiplegenomes.RAST.CDS.3908 or Pseudomonas_E_sp._S3_bc03__testmultiplegenomes.RAST.CDS.1029

67. Transport of citrate extracellular (rxn05211_c0), EC 2.A.1.6.-
   H+ [extracellular_0] + Citrate [extracellular_0] ⇌ H+ [cytosol_0] + Citrate [cytosol_0]
   Genes: Pseudomonas_E_sp._S3_bc03__testmultiplegenomes.RAST.CDS.2668

68. Transport of deoxyadenosine extracellular (rxn05317_c0)
   H+ [extracellular_0] + Deoxyadenosine [extracellular_0] ⇌ H+ [cytosol_0] + Deoxyadenosine [cytosol_0]
   Genes: Pseudomonas_E_sp._S3_bc03__testmultiplegenomes.RAST.CDS.893

69. FE3t4 (rxn05292_c0)
   fe3 [extracellular_0] → fe3 [cytosol_0]
   Genes: (Pseudomonas_E_sp._S3_bc03__testmultiplegenomes.RAST.CDS.5976 or Pseudomonas_E_sp._S3_bc03__testmultiplegenomes.RAST.CDS.5978) and Pseudomonas_E_sp._S3_bc03__testmultiplegenomes.RAST.CDS.5977

70. Uridine permease (rxn05199_c0)
   H+ [extracellular_0] + Uridine [extracellular_0] ⇌ H+ [cytosol_0] + Uridine [cytosol_0]
   Genes: Pseudomonas_E_sp._S3_bc03__testmultiplegenomes.RAST.CDS.893

71. Hexadecanoate transport via proton symport (rxn10162_c0)
   H+ [extracellular_0] + Palmitate [extracellular_0] ⇌ H+ [cytosol_0] + Palmitate [cytosol_0]
   Genes: Pseudomonas_E_sp._S3_bc03__testmultiplegenomes.RAST.CDS.4854 or Pseudomonas_E_sp._S3_bc03__testmultiplegenomes.RAST.CDS.5834

72. ATP phosphohydrolase polar amino acid importing (rxn05164_c0), EC 3.6.3.21
   H2O [cytosol_0] + ATP [cytosol_0] + L-Histidine [extracellular_0] → ADP [cytosol_0] + Phosphate [cytosol_0] + H+ [cytosol_0] + L-Histidine [cytosol_0]
   Genes: Pseudomonas_E_sp._S3_bc03__testmultiplegenomes.RAST.CDS.1455 or Pseudomonas_E_sp._S3_bc03__testmultiplegenomes.RAST.CDS.1457 or Pseudomonas_E_sp._S3_bc03__testmultiplegenomes.RAST.CDS.1456 or Pseudomonas_E_sp._S3_bc03__testmultiplegenomes.RAST.CDS.1459 or (Pseudomonas_E_sp._S3_bc03__testmultiplegenomes.RAST.CDS.2346 or Pseudomonas_E_sp._S3_bc03__testmultiplegenomes.RAST.CDS.5433 or Pseudomonas_E_sp._S3_bc03__testmultiplegenomes.RAST.CDS.4268) or Pseudomonas_E_sp._S3_bc03__testmultiplegenomes.RAST.CDS.2345 or Pseudomonas_E_sp._S3_bc03__testmultiplegenomes.RAST.CDS.2344

73. HISt2 (rxn05299_c0)
   H+ [extracellular_0] + L-Histidine [extracellular_0] ⇌ L-Histidine [cytosol_0] + H+ [cytosol_0]
   Genes: unknown gene

74. ethanesulfonate transport via ABC system (rxn05552_c0)
   H2O [cytosol_0] + ATP [cytosol_0] + ethanesulfonate [extracellular_0] → ADP [cytosol_0] + Phosphate [cytosol_0] + H+ [cytosol_0] + ethanesulfonate [cytosol_0]
   Genes: (Pseudomonas_E_sp._S3_bc03__testmultiplegenomes.RAST.CDS.3098 or Pseudomonas_E_sp._S3_bc03__testmultiplegenomes.RAST.CDS.5872) or ((Pseudomonas_E_sp._S3_bc03__testmultiplegenomes.RAST.CDS.137 or Pseudomonas_E_sp._S3_bc03__testmultiplegenomes.RAST.CDS.2500) and Pseudomonas_E_sp._S3_bc03__testmultiplegenomes.RAST.CDS.2501) or Pseudomonas_E_sp._S3_bc03__testmultiplegenomes.RAST.CDS.3100 or Pseudomonas_E_sp._S3_bc03__testmultiplegenomes.RAST.CDS.3101

75. ATP phosphohydrolase taurine importing (rxn05172_c0), EC 3.6.3.36, 3.A.1.17.-
   H2O [cytosol_0] + ATP [cytosol_0] + Taurine [extracellular_0] → ADP [cytosol_0] + Phosphate [cytosol_0] + H+ [cytosol_0] + Taurine [cytosol_0]
   Genes: ((Pseudomonas_E_sp._S3_bc03__testmultiplegenomes.RAST.CDS.2500 or Pseudomonas_E_sp._S3_bc03__testmultiplegenomes.RAST.CDS.137) and Pseudomonas_E_sp._S3_bc03__testmultiplegenomes.RAST.CDS.2501) or (Pseudomonas_E_sp._S3_bc03__testmultiplegenomes.RAST.CDS.2453 or Pseudomonas_E_sp._S3_bc03__testmultiplegenomes.RAST.CDS.2558) or (Pseudomonas_E_sp._S3_bc03__testmultiplegenomes.RAST.CDS.2557 or Pseudomonas_E_sp._S3_bc03__testmultiplegenomes.RAST.CDS.2454) or (Pseudomonas_E_sp._S3_bc03__testmultiplegenomes.RAST.CDS.2455 or Pseudomonas_E_sp._S3_bc03__testmultiplegenomes.RAST.CDS.2556)

76. SERt2 (rxn05307_c0), EC 2.A.42.-.-
   L-Serine [extracellular_0] + H+ [extracellular_0] ⇌ L-Serine [cytosol_0] + H+ [cytosol_0]
   Genes: Pseudomonas_E_sp._S3_bc03__testmultiplegenomes.RAST.CDS.346

77. D methionine transport via ABC system (rxn05183_c0), EC 7.4.2.j
   H2O [cytosol_0] + ATP [cytosol_0] + D-Methionine [extracellular_0] → ADP [cytosol_0] + Phosphate [cytosol_0] + H+ [cytosol_0] + D-Methionine [cytosol_0]
   Genes: (Pseudomonas_E_sp._S3_bc03__testmultiplegenomes.RAST.CDS.2476 or Pseudomonas_E_sp._S3_bc03__testmultiplegenomes.RAST.CDS.2634 or Pseudomonas_E_sp._S3_bc03__testmultiplegenomes.RAST.CDS.189) and (Pseudomonas_E_sp._S3_bc03__testmultiplegenomes.RAST.CDS.2633 or Pseudomonas_E_sp._S3_bc03__testmultiplegenomes.RAST.CDS.191 or Pseudomonas_E_sp._S3_bc03__testmultiplegenomes.RAST.CDS.2474 or Pseudomonas_E_sp._S3_bc03__testmultiplegenomes.RAST.CDS.2487)

78. Aspartate-H+ symport (rxn05217_c0)
   L-Aspartate [extracellular_0] + H+ [extracellular_0] ⇌ L-Aspartate [cytosol_0] + H+ [cytosol_0]
   Genes: Pseudomonas_E_sp._S3_bc03__testmultiplegenomes.RAST.CDS.2658 or Pseudomonas_E_sp._S3_bc03__testmultiplegenomes.RAST.CDS.2658

79. L-alanine transport in via proton symport (rxn05496_c0)
   L-Alanine [extracellular_0] + H+ [extracellular_0] ⇌ L-Alanine [cytosol_0] + H+ [cytosol_0]
   Genes: Pseudomonas_E_sp._S3_bc03__testmultiplegenomes.RAST.CDS.2129

80. putrescine transport via ABC system (rxn05163_c0), EC 3.6.3.31
   H2O [cytosol_0] + ATP [cytosol_0] + Putrescine [extracellular_0] → ADP [cytosol_0] + Phosphate [cytosol_0] + H+ [cytosol_0] + Putrescine [cytosol_0]
   Genes: ((Pseudomonas_E_sp._S3_bc03__testmultiplegenomes.RAST.CDS.406 or Pseudomonas_E_sp._S3_bc03__testmultiplegenomes.RAST.CDS.3110) and (Pseudomonas_E_sp._S3_bc03__testmultiplegenomes.RAST.CDS.3111 or Pseudomonas_E_sp._S3_bc03__testmultiplegenomes.RAST.CDS.407) and (Pseudomonas_E_sp._S3_bc03__testmultiplegenomes.RAST.CDS.408 or Pseudomonas_E_sp._S3_bc03__testmultiplegenomes.RAST.CDS.3112)) or (Pseudomonas_E_sp._S3_bc03__testmultiplegenomes.RAST.CDS.3785 or Pseudomonas_E_sp._S3_bc03__testmultiplegenomes.RAST.CDS.5541 or Pseudomonas_E_sp._S3_bc03__testmultiplegenomes.RAST.CDS.3405) or (Pseudomonas_E_sp._S3_bc03__testmultiplegenomes.RAST.CDS.5540 or Pseudomonas_E_sp._S3_bc03__testmultiplegenomes.RAST.CDS.3784 or Pseudomonas_E_sp._S3_bc03__testmultiplegenomes.RAST.CDS.3403) or (Pseudomonas_E_sp._S3_bc03__testmultiplegenomes.RAST.CDS.5947 or Pseudomonas_E_sp._S3_bc03__testmultiplegenomes.RAST.CDS.3109 or Pseudomonas_E_sp._S3_bc03__testmultiplegenomes.RAST.CDS.3108 or Pseudomonas_E_sp._S3_bc03__testmultiplegenomes.RAST.CDS.5301 or Pseudomonas_E_sp._S3_bc03__testmultiplegenomes.RAST.CDS.409 or Pseudomonas_E_sp._S3_bc03__testmultiplegenomes.RAST.CDS.5682) or (Pseudomonas_E_sp._S3_bc03__testmultiplegenomes.RAST.CDS.3787 or Pseudomonas_E_sp._S3_bc03__testmultiplegenomes.RAST.CDS.5543 or Pseudomonas_E_sp._S3_bc03__testmultiplegenomes.RAST.CDS.3402) or (Pseudomonas_E_sp._S3_bc03__testmultiplegenomes.RAST.CDS.3786 or Pseudomonas_E_sp._S3_bc03__testmultiplegenomes.RAST.CDS.5542 or Pseudomonas_E_sp._S3_bc03__testmultiplegenomes.RAST.CDS.3404)

81. Transport of putrescine extracellular (rxn05687_c0)
   Putrescine [extracellular_0] + H+ [extracellular_0] ⇌ H+ [cytosol_0] + Putrescine [cytosol_0]
   Genes: unknown gene

82. Xanthine ion-coupled transport (rxn05202_c0), EC 2.A.40.-.-
   H+ [extracellular_0] + XAN [extracellular_0] ⇌ H+ [cytosol_0] + XAN [cytosol_0]
   Genes: Pseudomonas_E_sp._S3_bc03__testmultiplegenomes.RAST.CDS.5679 or Pseudomonas_E_sp._S3_bc03__testmultiplegenomes.RAST.CDS.913 or Pseudomonas_E_sp._S3_bc03__testmultiplegenomes.RAST.CDS.1981 or Pseudomonas_E_sp._S3_bc03__testmultiplegenomes.RAST.CDS.5375

83. allantoin transport in via proton symport (rxn05682_c0)
   H+ [extracellular_0] + Allantoin [extracellular_0] ⇌ H+ [cytosol_0] + Allantoin [cytosol_0]
   Genes: Pseudomonas_E_sp._S3_bc03__testmultiplegenomes.RAST.CDS.5370

84. L arabinose transport via ABC system (rxn05173_c0)
   H2O [cytosol_0] + ATP [cytosol_0] + L-Arabinose [extracellular_0] → ADP [cytosol_0] + Phosphate [cytosol_0] + H+ [cytosol_0] + L-Arabinose [cytosol_0]
   Genes: Pseudomonas_E_sp._S3_bc03__testmultiplegenomes.RAST.CDS.4597 or Pseudomonas_E_sp._S3_bc03__testmultiplegenomes.RAST.CDS.4598 or Pseudomonas_E_sp._S3_bc03__testmultiplegenomes.RAST.CDS.4599

85. Heme transport via ABC system (rxn05148_c0)
   H2O [cytosol_0] + ATP [cytosol_0] + Heme [extracellular_0] → ADP [cytosol_0] + Phosphate [cytosol_0] + Heme [cytosol_0] + H+ [cytosol_0]
   Genes: Pseudomonas_E_sp._S3_bc03__testmultiplegenomes.RAST.CDS.1067 or Pseudomonas_E_sp._S3_bc03__testmultiplegenomes.RAST.CDS.1066 or Pseudomonas_E_sp._S3_bc03__testmultiplegenomes.RAST.CDS.1068 or Pseudomonas_E_sp._S3_bc03__testmultiplegenomes.RAST.CDS.1065

86. D alanine transport via proton symport (rxn05494_c0), EC 2.A.3.1.-
   H+ [extracellular_0] + D-Alanine [extracellular_0] ⇌ H+ [cytosol_0] + D-Alanine [cytosol_0]
   Genes: Pseudomonas_E_sp._S3_bc03__testmultiplegenomes.RAST.CDS.2129

87. cytosine transport in via proton symport (rxn05527_c0)
   H+ [extracellular_0] + Cytosine [extracellular_0] ⇌ H+ [cytosol_0] + Cytosine [cytosol_0]
   Genes: Pseudomonas_E_sp._S3_bc03__testmultiplegenomes.RAST.CDS.5370 or ((Pseudomonas_E_sp._S3_bc03__testmultiplegenomes.RAST.CDS.4602 or Pseudomonas_E_sp._S3_bc03__testmultiplegenomes.RAST.CDS.2347 or Pseudomonas_E_sp._S3_bc03__testmultiplegenomes.RAST.CDS.288 or Pseudomonas_E_sp._S3_bc03__testmultiplegenomes.RAST.CDS.277) and (Pseudomonas_E_sp._S3_bc03__testmultiplegenomes.RAST.CDS.4958 or Pseudomonas_E_sp._S3_bc03__testmultiplegenomes.RAST.CDS.147))